173.210 (emmamglass/PATHGENN): Glycine, serine and threonine metabolism
Organism: Leptospira interrogans
19 reactions and 25 genes.
The model file names no subsystems; reactions are grouped by the subsystem or pathway that their identifiers have in BiGG, VMH, KEGG or MetaCyc, so a group may be only a fragment of its pathway.
Identifiers like djj:COP05_06865 are KEGG genes, often of other species, which seem to stand in for this genome's matching genes.

1. Creatine amidinohydrolase (rxn01142_c), EC 3.5.3.3
   Creatine + H2O → Urea + Sarcosine  (cytosol)
   Genes: djj:COP05_06865

2. Aminoacetone:Oxygen Oxidoreductase(Deaminating) (rxn33386_c), EC 1.4.3.21, 1.4.3.4
   Aminoacetone + H2O + O2 → 2-Oxopropanal + NH3 + H2O2  (cytosol)
   Genes: cthe:Chro_2389 or grs:C7S20_17155

3. Aspartate Kinase (rxn27724_c), EC 2.7.2.4
   ATP + L-Aspartate ⇌ 4-Phospho-L-aspartate + ADP  (cytosol)
   Genes: lil:LA_0693

4. Aspartate-Semialdehyde Dehydrogenase (rxn33374_c), EC 1.2.1.11
   NADPH + H+ + 4-Phospho-L-aspartate ⇌ L-Aspartate4-semialdehyde + NADP + Phosphate  (cytosol)
   Genes: lil:LB_355 or kci:CKCE_0405

5. Homoserine Dehydrogenase (rxn27933_c), EC 1.1.1.3
   NAD + L-Homoserine ⇌ NADH + H+ + L-Aspartate4-semialdehyde  (cytosol)
   Genes: lic:LIC_10571

6. Homoserine Dehydrogenase (rxn27932_c), EC 1.1.1.3
   NADP + L-Homoserine ⇌ NADPH + H+ + L-Aspartate4-semialdehyde  (cytosol)
   Genes: lic:LIC_10571

7. Phosphoglycerate Dehydrogenase (rxn31801_c), EC 1.1.1.95
   NAD + 3-Phosphoglycerate ⇌ 3-Phosphonooxypyruvate + NADH + H+  (cytosol)
   Genes: lic:LIC_11992 or fat:DVK85_06060

8. 3Php Transaminase (rxn20630_c), EC 2.6.1.52
   phosphoserine + 2-Oxoglutarate ⇌ L-Glutamate + 3-Phosphonooxypyruvate  (cytosol)
   Genes: lil:LA_0366

9. choline,reduced-ferredoxin:oxygen oxidoreductase (rxn32749_c), EC 1.14.15.7
   O2 + 2 H+ + Choline + 2 Reducedferredoxin ⇌ Betaine aldehyde + 2 H2O + 2 Oxidizedferredoxin  (cytosol)
   Genes: lie:LIF_A0904

10. L-O-Phosphoserine phosphohydrolase (rxn30983_c), EC 3.1.3.3
   H2O + phosphoserine → Phosphate + L-Serine  (cytosol)
   Genes: lis:LIL_11899

11. Tryptophan Synthase (rxn33994_c), EC 4.2.1.20
   L-Serine + Indoleglycerol phosphate ⇌ H2O + L-Tryptophan + Glyceraldehyde3-phosphate  (cytosol)
   Genes: lil:LA_3288 or lil:LA_3289

12. Cdp-Diacylglycerol:L-Serine 3-Phosphatidyltransferase (rxn06044_c), EC 2.7.8.8
   L-Serine + CDP-diacylglycerol ⇌ CMP + H+ + ps_BS  (cytosol)
   Genes: lil:LA_1451

13. 5,10-Methylenetetrahydrofolate:glycine hydroxymethyltransferase (rxn38130_c), EC 2.1.2.1
   L-Serine + Tetrahydrofolate ⇌ H2O + Glycine + 5-10-Methylenetetrahydrofolate  (cytosol)
   Genes: lil:LA_1409

14. Glycine-Cleavage Complex (Lipoylprotein), Mitochondrial (rxn30384_c), EC 1.4.4.2
   Lipoylprotein + Glycine + H+ ⇌ S-Aminomethyldihydrolipoylprotein + CO2  (cytosol)
   Genes: lis:LIL_10310

15. S-Aminomethyldihydrolipoylprotein:(6S)-Tetrahydrofolate Aminomethyltransferase (Ammonia-Forming) (rxn06600_c), EC 2.1.2.10
   Tetrahydrofolate + S-Aminomethyldihydrolipoylprotein ⇌ NH3 + 5-10-Methylenetetrahydrofolate + Dihydrolipolprotein  (cytosol)
   Genes: lil:LA_0362

16. dihydrolipoylprotein:NAD+ oxidoreductase (rxn30386_c), EC 1.8.1.4
   Dihydrolipolprotein + NAD ⇌ NADH + H+ + Lipoylprotein  (cytosol)
   Genes: lil:LA_2115 or lil:LA_1223 or lil:LA_2886

17. R09800 (rxn16641_c), EC 3.5.4.44
   Ectoine + H2O ⇌ (2S)-2-acetamido-4-aminobutanoate  (cytosol)
   Genes: htq:FRZ44_08400

18. ATP:L-homoserine O-phosphotransferase (rxn38153_c), EC 2.7.1.39
   ATP + L-Homoserine → ADP + H+ + O-Phospho-L-homoserine  (cytosol)
   Genes: lil:LA_2134

19. O-Phospho-L-homoserine phospho-lyase (adding water) (rxn31088_c), EC 4.2.3.1, 4.2.99.2
   O-Phospho-L-homoserine + H2O → L-Threonine + Phosphate  (cytosol)
   Genes: lil:LA_3747 or camp:CFT03427_1061

Genes: djj:COP05_06865, lil:LA_3288, lil:LA_3289, cthe:Chro_2389, grs:C7S20_17155, lil:LA_0693, lis:LIL_10310, lic:LIC_11992, fat:DVK85_06060, lie:LIF_A0904, lil:LA_0366, lis:LIL_11899, lil:LA_2115, lil:LA_1223, lil:LA_2886, htq:FRZ44_08400, lil:LA_3747, camp:CFT03427_1061, lil:LB_355, kci:CKCE_0405, lic:LIC_10571, lil:LA_1451, lil:LA_1409, lil:LA_0362, lil:LA_2134